iAM_Vc960 (alyamahmoud/coinfection_modeling): Murein Biosynthesis
Organism: Vibrio cholerae O1 biovar El Tor str. N16961
15 reactions and 8 genes.
The model file names no subsystems; reactions are grouped by the subsystem or pathway that their identifiers have in BiGG, VMH, KEGG or MetaCyc, so a group may be only a fragment of its pathway.

reaction | equation | compartment | EC | gene rule | PMID
MPTG: murein polymerizing transglycosylase | 2 Undecaprenyl-diphospho-N-acetylmuramoyl-(N-acetylglucosamine)-L-ala-D-glu-meso-2,6-diaminopimeloyl-D-ala-D-ala [cytosol] -> 2 H+ [cytosol] + 2 Undecaprenyl diphosphate [cytosol] + two linked disacharide pentapeptide murein units (uncrosslinked, middle of chain) [periplasm] | several | - | (VC2635 and VC0680) or (mrcB and VC0680) | -
MCTP1App: murein crosslinking transpeptidase 1A:(A2pm->D-ala) (periplasm) | two linked disacharide pentapeptide murein units (uncrosslinked, middle of chain) -> D-Alanine + two disacharide linked murein units, pentapeptide crosslinked tetrapeptide (A2pm->D-ala) (middle of chain) | periplasm | - | VC2407 or VC0950 or VC2635 | -
MDDCP1pp: murein D,D-carboxypeptidase (murein5px4p) (periplasm) | H2O + two disacharide linked murein units, pentapeptide crosslinked tetrapeptide (A2pm->D-ala) (middle of chain) -> D-Alanine + two disacharide linked murein units, tetrapeptide corsslinked tetrapeptide (A2pm->D-ala) (middle of chain) | periplasm | 3.4.16.4 | VCA0270 or VC0947 or VC0632 or VCA0270 or VC0947 or VCA0270 or VC0947 | -
MLDCP1App: murein L,D-carboxypeptidase (murein5px4p) (periplasm) | H2O + two disacharide linked murein units, pentapeptide crosslinked tetrapeptide (A2pm->D-ala) (middle of chain) -> D-Alanyl-D-alanine + two disacharide linked murein units, tripeptide crosslinked tetrapeptide (A2pm->D-ala) (middle of chain) | periplasm | 3.4.17.13 | - | -
MCTP1Bpp: murein crosslinking transpeptidase 1B:(A2pm->A2pm) (periplasm) | two linked disacharide pentapeptide murein units (uncrosslinked, middle of chain) -> D-Alanyl-D-alanine + two disacharide linked murein units, pentapeptide corsslinked tripeptide (A2pm->A2pm) (middle of chain) | periplasm | - | VC2635 | -
MLDCP3App: murein L,D-carboxypeptidase (murein5px3p) (periplasm) | H2O + two disacharide linked murein units, pentapeptide corsslinked tripeptide (A2pm->A2pm) (middle of chain) -> D-Alanyl-D-alanine + two disacharide linked murein units, tripeptide crosslinked tripeptide (A2pm->A2pm) (middle of chain) | periplasm | 3.4.17.13 | - | -
MDDCP3pp: murein D,D-carboxypeptidase (murein5p5p) (periplasm) | H2O + two linked disacharide pentapeptide murein units (uncrosslinked, middle of chain) -> D-Alanine + two linked disacharide pentapeptide and tetrapeptide murein units (uncrosslinked, middle of chain) | periplasm | 3.4.16.4 | VCA0270 or VC0947 or VC0632 or VCA0270 or VC0947 or VCA0270 or VC0947 | -
MDDCP4pp: murein D,D-carboxypeptidase (murein5p4p) (periplasm) | H2O + two linked disacharide pentapeptide and tetrapeptide murein units (uncrosslinked, middle of chain) -> D-Alanine + two linked disacharide tetrapeptide murein units (uncrosslinked, middle of chain) | periplasm | 3.4.16.4 | VCA0270 or VC0947 or VC0632 or VCA0270 or VC0947 or VCA0270 or VC0947 | -
MLDCP1Bpp: murein L,D-carboxypeptidase (murein4p4p) (periplasm) | H2O + two linked disacharide tetrapeptide murein units (uncrosslinked, middle of chain) -> D-Alanine + two linked disacharide tetrapeptide and tripeptide murein units (uncrosslinked, middle of chain) | periplasm | 3.4.17.13 | - | -
MLDCP2Bpp: murein L,D-carboxypeptidase (murein4p3p) (periplasm) | H2O + two linked disacharide tetrapeptide and tripeptide murein units (uncrosslinked, middle of chain) -> D-Alanine + two linked disacharide tripeptide murein units (uncrosslinked, middle of chain) | periplasm | 3.4.17.13 | - | -
MLDCP2App: murein L,D-carboxypeptidase (murein5p5p) (periplasm) | H2O + two linked disacharide pentapeptide murein units (uncrosslinked, middle of chain) -> D-Alanyl-D-alanine + two linked disacharide pentapeptide and tripeptide murein units (uncrosslinked, middle of chain) | periplasm | 3.4.17.13 | - | -
MDDCP5pp: murein D,D-carboxypeptidase (murein5p3p) (periplasm) | H2O + two linked disacharide pentapeptide and tripeptide murein units (uncrosslinked, middle of chain) -> D-Alanine + two linked disacharide tetrapeptide and tripeptide murein units (uncrosslinked, middle of chain) | periplasm | 3.4.16.4 | VCA0270 or VC0947 or VC0632 or VCA0270 or VC0947 or VCA0270 or VC0947 | -
MPTG2: murein polymerizing transglycosylase 2 (three linked units) | Undecaprenyl-diphospho-N-acetylmuramoyl-(N-acetylglucosamine)-L-ala-D-glu-meso-2,6-diaminopimeloyl-D-ala-D-ala [cytosol] + two linked disacharide pentapeptide murein units (uncrosslinked, middle of chain) [periplasm] -> H+ [cytosol] + Undecaprenyl diphosphate [cytosol] + three linked disacharide pentapeptide murein units (uncrosslinked, middle of chain) [periplasm] | several | - | (VC2635 and VC0680) or (mrcB and VC0680) | -
MCTP2App: murein crosslinking transpeptidase 1A:(A2pm->D-ala) (periplasm) | three linked disacharide pentapeptide murein units (uncrosslinked, middle of chain) -> 2 D-Alanine + three disacharide linked murein units (pentapeptide crosslinked tetrapeptide (A2pm->D-ala) tetrapeptide corsslinked tetrapeptide (A2pm->D-ala)) (middle of chain) | periplasm | - | VC2407 or VC0950 or VC2635 | -
MDDCP2pp: murein D,D-carboxypeptidase (murein5px4px4p) (periplasm) | H2O + three disacharide linked murein units (pentapeptide crosslinked tetrapeptide (A2pm->D-ala) tetrapeptide corsslinked tetrapeptide (A2pm->D-ala)) (middle of chain) -> D-Alanine + three disacharide linked murein units (tetrapeptide crosslinked tetrapeptide (A2pm->D-ala) & tetrapeptide corsslinked tetrapeptide (A2pm->D-ala)) (middle of chain) | periplasm | 3.4.16.4 | VCA0270 or VC0947 or VC0632 or VCA0270 or VC0947 or VCA0270 or VC0947 | -